One subsystem of EMBL GEMs Rhodopseudomonas palustris BisA53, a genome-scale metabolic model of Rhodopseudomonas palustris BisA53: 123 reactions and 61 genes.
The model file names no subsystems; reactions are grouped by the subsystem or pathway that their identifiers have in BiGG, VMH, KEGG or MetaCyc, so a group may be only a fragment of its pathway.

- Acetoacetyl-ACP + H+ + NADPH ⇌ (3R)-3-Hydroxyacyl-[acyl-carrier protein] + NADP+ in the cytosol. 3-oxoacyl-[acyl-carrier-protein] reductase (n-C4:0) (EC 1.1.1.100), encoded by WP_011661573.1 or WP_011661622.1 or WP_011661745.1 or WP_011662063.1 or WP_011664716.1 or WP_011665086.1.
- (3R)-3-Hydroxyacyl-[acyl-carrier protein] → But-2-enoyl-[acyl-carrier protein] + H2O in the cytosol. 3-hydroxyacyl-[acyl-carrier-protein] dehydratase (n-C4:0) (EC 4.2.1.58), encoded by WP_011661710.1 or WP_011663450.1 or WP_011663979.1.
- But-2-enoyl-[acyl-carrier protein] + H+ + NADH → Butyryl-ACP (n-C4:0ACP) + NAD+ in the cytosol. Enoyl-[acyl-carrier-protein] reductase (NADH) (n-C4:0) (EC 2.3.1.-), encoded by WP_011661708.1 or WP_011664771.1.
- Butyryl-ACP (n-C4:0ACP) + H+ + Malonyl-[acyl-carrier protein] → 3-Oxohexanoyl-[acyl-carrier protein] + Acyl carrier protein + CO2 in the cytosol. 3-oxoacyl-[acyl-carrier-protein] synthase (n-C6:0) (EC 2.3.1.86), encoded by WP_011661709.1 or WP_011664240.1 or WP_011664714.1.
- 3-Oxohexanoyl-[acyl-carrier protein] + H+ + NADPH ⇌ (R)-3-Hydroxyhexanoyl-[acyl-carrier protein] + NADP+ in the cytosol. 3-oxoacyl-[acyl-carrier-protein] reductase (n-C6:0) (EC 2.3.1.86), encoded by WP_011661573.1 or WP_011661622.1 or WP_011661745.1 or WP_011662063.1 or WP_011664716.1 or WP_011665086.1.
- (R)-3-Hydroxyhexanoyl-[acyl-carrier protein] → H2O + Trans-Hex-2-enoyl-[acyl-carrier protein] in the cytosol. 3-hydroxyacyl-[acyl-carrier-protein] dehydratase (n-C6:0) (EC 4.2.1.59), encoded by WP_011661710.1 or WP_011663450.1 or WP_011663979.1.
- H+ + NADH + Trans-Hex-2-enoyl-[acyl-carrier protein] → Hexanoyl-ACP (n-C6:0ACP) + NAD+ in the cytosol. Enoyl-[acyl-carrier-protein] reductase (NADH) (n-C6:0) (EC 2.3.1.-), encoded by WP_011661708.1 or WP_011664771.1.
- H+ + Hexanoyl-ACP (n-C6:0ACP) + Malonyl-[acyl-carrier protein] → 3-Oxooctanoyl-[acyl-carrier protein] + Acyl carrier protein + CO2 in the cytosol. 3-oxoacyl-[acyl-carrier-protein] synthase (n-C8:0) (EC 2.3.1.86), encoded by WP_011661709.1 or WP_011664240.1 or WP_011664714.1.
- 3-Oxooctanoyl-[acyl-carrier protein] + H+ + NADPH ⇌ (R)-3-Hydroxyoctanoyl-[acyl-carrier protein] + NADP+ in the cytosol. 3-oxoacyl-[acyl-carrier-protein] reductase (n-C8:0) (EC 2.3.1.86), encoded by WP_011661573.1 or WP_011661622.1 or WP_011661745.1 or WP_011662063.1 or WP_011664716.1 or WP_011665086.1.
- (R)-3-Hydroxyoctanoyl-[acyl-carrier protein] → H2O + Trans-Oct-2-enoyl-[acyl-carrier protein] in the cytosol. 3-hydroxyacyl-[acyl-carrier-protein] dehydratase (n-C8:0) (EC 4.2.1.59), encoded by WP_011661710.1 or WP_011663450.1 or WP_011663979.1.
- H+ + NADH + Trans-Oct-2-enoyl-[acyl-carrier protein] → NAD+ + Octanoyl-ACP (n-C8:0ACP) in the cytosol. Enoyl-[acyl-carrier-protein] reductase (NADH) (n-C8:0) (EC 2.3.1.-), encoded by WP_011661708.1 or WP_011664771.1.
- H+ + Malonyl-[acyl-carrier protein] + Octanoyl-ACP (n-C8:0ACP) → 3-Oxodecanoyl-[acyl-carrier protein] + Acyl carrier protein + CO2 in the cytosol. 3-oxoacyl-[acyl-carrier-protein] synthase (n-C10:0) (EC 2.3.1.86), encoded by WP_011661709.1 or WP_011664240.1 or WP_011664714.1.
- 3-Oxodecanoyl-[acyl-carrier protein] + H+ + NADPH ⇌ (R)-3-Hydroxydecanoyl-[acyl-carrier protein] + NADP+ in the cytosol. 3-oxoacyl-[acyl-carrier-protein] reductase (n-C10:0) (EC 2.3.1.86), encoded by WP_011661573.1 or WP_011661622.1 or WP_011661745.1 or WP_011662063.1 or WP_011664716.1 or WP_011665086.1.
- (R)-3-Hydroxydecanoyl-[acyl-carrier protein] → H2O + Trans-Dec-2-enoyl-[acyl-carrier protein] in the cytosol. 3-hydroxyacyl-[acyl-carrier-protein] dehydratase (n-C10:0) (EC 4.2.1.59), encoded by WP_011661710.1 or WP_011663450.1 or WP_011663979.1.
- H+ + NADH + Trans-Dec-2-enoyl-[acyl-carrier protein] → Decanoyl-ACP (n-C10:0ACP) + NAD+ in the cytosol. Enoyl-[acyl-carrier-protein] reductase (NADH) (n-C10:0) (EC 2.3.1.-), encoded by WP_011661708.1 or WP_011664771.1.
- Decanoyl-ACP (n-C10:0ACP) + H+ + Malonyl-[acyl-carrier protein] → 3-Oxododecanoyl-[acyl-carrier protein] + Acyl carrier protein + CO2 in the cytosol. 3-oxoacyl-[acyl-carrier-protein] synthase (n-C12:0) (EC 2.3.1.86), encoded by WP_011661709.1 or WP_011664240.1 or WP_011664714.1.
- 3-Oxododecanoyl-[acyl-carrier protein] + H+ + NADPH ⇌ (R)-3-Hydroxydodecanoyl-[acyl-carrier protein] + NADP+ in the cytosol. 3-oxoacyl-[acyl-carrier-protein] reductase (n-C12:0) (EC 2.3.1.86), encoded by WP_011661573.1 or WP_011661622.1 or WP_011661745.1 or WP_011662063.1 or WP_011664716.1 or WP_011665086.1.
- (R)-3-Hydroxydodecanoyl-[acyl-carrier protein] → H2O + Trans-Dodec-2-enoyl-[acyl-carrier protein] in the cytosol. 3-hydroxyacyl-[acyl-carrier-protein] dehydratase (n-C12:0) (EC 4.2.1.59), encoded by WP_011661710.1 or WP_011663450.1 or WP_011663979.1.
- H+ + NADH + Trans-Dodec-2-enoyl-[acyl-carrier protein] → Dodecanoyl-ACP (n-C12:0ACP) + NAD+ in the cytosol. Enoyl-[acyl-carrier-protein] reductase (NADH) (n-C12:0) (EC 2.3.1.-), encoded by WP_011661708.1 or WP_011664771.1.
- Dodecanoyl-ACP (n-C12:0ACP) + H+ + Malonyl-[acyl-carrier protein] → 3-Oxotetradecanoyl-[acyl-carrier protein] + Acyl carrier protein + CO2 in the cytosol. 3-oxoacyl-[acyl-carrier-protein] synthase (n-C14:0) (EC 2.3.1.86), encoded by WP_011661709.1 or WP_011664240.1 or WP_011664714.1.
- 3-Oxotetradecanoyl-[acyl-carrier protein] + H+ + NADPH ⇌ (R)-3-Hydroxytetradecanoyl-[acyl-carrier protein] + NADP+ in the cytosol. 3-oxoacyl-[acyl-carrier-protein] reductase (n-C14:0) (EC 2.3.1.86), encoded by WP_011661573.1 or WP_011661622.1 or WP_011661745.1 or WP_011662063.1 or WP_011664716.1 or WP_011665086.1.
- (R)-3-Hydroxytetradecanoyl-[acyl-carrier protein] → H2O + Trans-Tetradec-2-enoyl-[acyl-carrier protein] in the cytosol. 3-hydroxyacyl-[acyl-carrier-protein] dehydratase (n-C14:0) (EC 4.2.1.59), encoded by WP_011661710.1 or WP_011663450.1 or WP_011663979.1.
- H+ + NADH + Trans-Tetradec-2-enoyl-[acyl-carrier protein] → Myristoyl-ACP (n-C14:0ACP) + NAD+ in the cytosol. Enoyl-[acyl-carrier-protein] reductase (NADH) (n-C14:0) (EC 2.3.1.-), encoded by WP_011661708.1 or WP_011664771.1.
- H+ + Malonyl-[acyl-carrier protein] + Myristoyl-ACP (n-C14:0ACP) → 3-Oxohexadecanoyl-[acyl-carrier protein] + Acyl carrier protein + CO2 in the cytosol. 3-oxoacyl-[acyl-carrier-protein] synthase (n-C16:0) (EC 2.3.1.86), encoded by WP_011661709.1 or WP_011664240.1 or WP_011664714.1.
- 3-Oxohexadecanoyl-[acyl-carrier protein] + H+ + NADPH ⇌ R-3-hydroxypalmitoyl-[acyl-carrier protein] + NADP+ in the cytosol. 3-oxoacyl-[acyl-carrier-protein] reductase (n-C16:0) (EC 2.3.1.86), encoded by WP_011661573.1 or WP_011661622.1 or WP_011661745.1 or WP_011662063.1 or WP_011664716.1 or WP_011665086.1.
- R-3-hydroxypalmitoyl-[acyl-carrier protein] → H2O + Trans-Hexadec-2-enoyl-[acyl-carrier protein] in the cytosol. 3-hydroxyacyl-[acyl-carrier-protein] dehydratase (n-C16:0) (EC 4.2.1.59), encoded by WP_011661710.1 or WP_011663450.1 or WP_011663979.1.
- H+ + NADH + Trans-Hexadec-2-enoyl-[acyl-carrier protein] → NAD+ + Palmitoyl-ACP (n-C16:0ACP) in the cytosol. Enoyl-[acyl-carrier-protein] reductase (NADH) (n-C16:0) (EC 1.3.1.9), encoded by WP_011661708.1 or WP_011664771.1.
- H+ + Malonyl-[acyl-carrier protein] + Palmitoyl-ACP (n-C16:0ACP) → 3-Oxooctadecanoyl-[acyl-carrier protein] + Acyl carrier protein + CO2 in the cytosol. 3-oxoacyl-[acyl-carrier-protein] synthase (n-C18:0) (EC 2.3.1.41), encoded by WP_011661709.1 or WP_011664240.1 or WP_011664714.1.
- 3-Oxooctadecanoyl-[acyl-carrier protein] + H+ + NADPH ⇌ (R)-3-Hydroxyoctadecanoyl-[acyl-carrier protein] + NADP+ in the cytosol. 3-oxoacyl-[acyl-carrier-protein] reductase (n-C18:0) (EC 1.1.1.100), encoded by WP_011661573.1 or WP_011661622.1 or WP_011661745.1 or WP_011662063.1 or WP_011664716.1 or WP_011665086.1.
- (R)-3-Hydroxyoctadecanoyl-[acyl-carrier protein] → H2O + Trans-octadec-2-enoyl-[acyl-carrier protein] in the cytosol. 3-hydroxyacyl-[acyl-carrier-protein] dehydratase (n-C18:0) (EC 4.2.1.61), encoded by WP_011661710.1 or WP_011663450.1 or WP_011663979.1.
- H+ + NADH + Trans-octadec-2-enoyl-[acyl-carrier protein] → NAD+ + Octadecanoyl-ACP (n-C18:0ACP) in the cytosol. Enoyl-[acyl-carrier-protein] reductase (NADH) (n-C18:0) (EC 1.3.1.9), encoded by WP_011661708.1 or WP_011664771.1.
- H+ + NADPH + Trans-octadec-2-enoyl-[acyl-carrier protein] → NADP+ + Octadecanoyl-ACP (n-C18:0ACP) in the cytosol. Enoyl-[acyl-carrier-protein] reductase (NADPH) (n-C18:0) (EC 1.3.1.10), encoded by WP_011661708.1 or WP_011665966.1.
- Acyl carrier protein + ATP + Tetradecenoate (n-C14:1) → AMP + Diphosphate + Cis-tetradec-7-enoyl-[acyl-carrier protein] (n-C14:1) in the cytosol. Acyl-[acyl-carrier-protein] synthetase  (n-C14:1) (EC 6.2.1.20), no gene assigned.
- H+ + Malonyl-[acyl-carrier protein] + Cis-tetradec-7-enoyl-[acyl-carrier protein] (n-C14:1) → 3-oxo-cis-palm-9-eoyl-[acyl-carrier protein] + Acyl carrier protein + CO2 in the cytosol. 3-oxoacyl-[acyl-carrier-protein] synthase (n-C16:1) (EC 2.3.1.41), encoded by WP_011661709.1 or WP_011664240.1 or WP_011664714.1.
- 3-oxo-cis-palm-9-eoyl-[acyl-carrier protein] + H+ + NADPH → (R)-3-hydroxy-cis-palm-9-eoyl-[acyl-carrier protein] + NADP+ in the cytosol. 3-oxoacyl-[acyl-carrier-protein] reductase (n-C16:1) (EC 1.1.1.100), encoded by WP_011661573.1 or WP_011661622.1 or WP_011661745.1 or WP_011662063.1 or WP_011664716.1 or WP_011665086.1.
- (R)-3-hydroxy-cis-palm-9-eoyl-[acyl-carrier protein] → H2O + Trans-3-cis-9-palmitoleoyl-[acyl-carrier protein] in the cytosol. 3-hydroxyacyl-[acyl-carrier-protein] dehydratase (n-C16:1) (EC 4.2.1.61), encoded by WP_011661710.1 or WP_011663450.1 or WP_011663979.1.
- H+ + NADH + Trans-3-cis-9-palmitoleoyl-[acyl-carrier protein] → Cis-hexadec-9-enoyl-[acyl-carrier protein] (n-C16:1) + NAD+ in the cytosol. Enoyl-[acyl-carrier-protein] reductase (NADH) (n-C16:1) (EC 1.3.1.9), encoded by WP_011661708.1 or WP_011664771.1.
- H+ + Cis-hexadec-9-enoyl-[acyl-carrier protein] (n-C16:1) + Malonyl-[acyl-carrier protein] → 3-oxo-cis-vacc-11-enoyl-[acyl-carrier protein] + Acyl carrier protein + CO2 in the cytosol. 3-oxoacyl-[acyl-carrier-protein] synthase (n-C18:1) (EC 2.3.1.179), encoded by WP_011661709.1 or WP_011664240.1 or WP_011664714.1.
- 3-oxo-cis-vacc-11-enoyl-[acyl-carrier protein] + H+ + NADPH → (R)-3-hydroxy-cis-vacc-11-enoyl-[acyl-carrier protein] + NADP+ in the cytosol. 3-oxoacyl-[acyl-carrier-protein] reductase (n-C18:1) (EC 1.1.1.100), encoded by WP_011661573.1 or WP_011661622.1 or WP_011661745.1 or WP_011662063.1 or WP_011664716.1 or WP_011665086.1.
- (R)-3-hydroxy-cis-vacc-11-enoyl-[acyl-carrier protein] → H2O + Trans-3-cis-11-vacceoyl-[acyl-carrier protein] in the cytosol. 3-hydroxyacyl-[acyl-carrier-protein] dehydratase (n-C18:1) (EC 4.2.1.61), encoded by WP_011661710.1 or WP_011663450.1 or WP_011663979.1.
- H+ + NADH + Trans-3-cis-11-vacceoyl-[acyl-carrier protein] → NAD+ + Cis-octadec-11-enoyl-[acyl-carrier protein] (n-C18:1) in the cytosol. Enoyl-[acyl-carrier-protein] reductase (NADH) (n-C18:1) (EC 1.3.1.9), encoded by WP_011661708.1 or WP_011664771.1.
- H+ + NADPH + Trans-3-cis-11-vacceoyl-[acyl-carrier protein] → NADP+ + Cis-octadec-11-enoyl-[acyl-carrier protein] (n-C18:1) in the cytosol. Enoyl-[acyl-carrier-protein] reductase (NADPH) (n-C18:1) (EC 1.3.1.10), encoded by WP_011661708.1 or WP_011665966.1.
- Acyl carrier protein + ATP + Octadecanoate (n-C18:0) → AMP + Octadecanoyl-ACP (n-C18:0ACP) + Diphosphate in the cytosol. Acyl-[acyl-carrier-protein] synthetase  (n-C18:0) (EC 6.2.1.20), no gene assigned.
- Acyl carrier protein + ATP + Dodecanoate (n-C12:0) → AMP + Dodecanoyl-ACP (n-C12:0ACP) + Diphosphate in the cytosol. Acyl-[acyl-carrier-protein] synthetase  (n-C12:0) (EC 6.2.1.), no gene assigned.
- Acyl carrier protein + ATP + Octanoate (n-C8:0) → AMP + Octanoyl-ACP (n-C8:0ACP) + Diphosphate in the cytosol. Acyl-[acyl-carrier-protein] synthetase  (n-C8:0) (EC 6.2.1.), no gene assigned.
- H+ + NADPH + Trans-3-cis-9-palmitoleoyl-[acyl-carrier protein] → Cis-hexadec-9-enoyl-[acyl-carrier protein] (n-C16:1) + NADP+ in the cytosol. Enoyl-[acyl-carrier-protein] reductase (NADPH) (n-C16:1) (EC 1.3.1.10), encoded by WP_011661708.1 or WP_011665966.1.
- H+ + NADPH + Trans-Hexadec-2-enoyl-[acyl-carrier protein] → NADP+ + Palmitoyl-ACP (n-C16:0ACP) in the cytosol. Enoyl-[acyl-carrier-protein] reductase (NADPH) (n-C16:0) (EC 1.3.1.10), encoded by WP_011661708.1 or WP_011665966.1.
- H+ + NADPH + Trans-Tetradec-2-enoyl-[acyl-carrier protein] → Myristoyl-ACP (n-C14:0ACP) + NADP+ in the cytosol. Enoyl-[acyl-carrier-protein] reductase (NADPH) (n-C14:0) (EC 2.3.1.86), encoded by WP_011661708.1 or WP_011665966.1.
- H+ + NADPH + Trans-Dodec-2-enoyl-[acyl-carrier protein] → Dodecanoyl-ACP (n-C12:0ACP) + NADP+ in the cytosol. Enoyl-[acyl-carrier-protein] reductase (NADPH) (n-C12:0) (EC 2.3.1.86), encoded by WP_011661708.1 or WP_011665966.1.
- H+ + NADPH + Trans-Dec-2-enoyl-[acyl-carrier protein] → Decanoyl-ACP (n-C10:0ACP) + NADP+ in the cytosol. Enoyl-[acyl-carrier-protein] reductase (NADPH) (n-C10:0) (EC 2.3.1.86), encoded by WP_011661708.1 or WP_011665966.1.
- Trans-Dec-2-enoyl-[acyl-carrier protein] ⇌ Cis-dec-3-enoyl-[acyl-carrier protein] (n-C10:1) in the cytosol. Trans-2-decenoyl-ACP isomerase, encoded by WP_011661710.1 or WP_011663979.1.
- Cis-dec-3-enoyl-[acyl-carrier protein] (n-C10:1) + H+ + Malonyl-[acyl-carrier protein] → 3-oxo-cis-dodec-5-enoyl-[acyl-carrier protein] + Acyl carrier protein + CO2 in the cytosol. 3-oxoacyl-[acyl-carrier-protein] synthase (n-C12:1) (EC 2.3.1.41), encoded by WP_011661709.1 or WP_011664240.1 or WP_011664714.1.
- 3-oxo-cis-dodec-5-enoyl-[acyl-carrier protein] + H+ + NADPH → (R)-3-hydroxy-cis-dodec-5-enoyl-[acyl-carrier protein] + NADP+ in the cytosol. 3-oxoacyl-[acyl-carrier-protein] reductase (n-C12:1) (EC 1.1.1.100), encoded by WP_011661573.1 or WP_011661622.1 or WP_011661745.1 or WP_011662063.1 or WP_011664716.1 or WP_011665086.1.
- (R)-3-hydroxy-cis-dodec-5-enoyl-[acyl-carrier protein] → H2O + Trans-3-cis-5-dodecenoyl-[acyl-carrier protein] in the cytosol. 3-hydroxyacyl-[acyl-carrier-protein] dehydratase (n-C12:1) (EC 4.2.1.61), encoded by WP_011661710.1 or WP_011663450.1 or WP_011663979.1.
- H+ + NADH + Trans-3-cis-5-dodecenoyl-[acyl-carrier protein] → Cis-dodec-5-enoyl-[acyl-carrier protein] (n-C12:1) + NAD+ in the cytosol. Enoyl-[acyl-carrier-protein] reductase (NADH) (n-C12:1) (EC 1.3.1.9), encoded by WP_011661708.1 or WP_011664771.1.
- Cis-dodec-5-enoyl-[acyl-carrier protein] (n-C12:1) + H+ + Malonyl-[acyl-carrier protein] → 3-oxo-cis-myristol-7-eoyl-[acyl-carrier protein] + Acyl carrier protein + CO2 in the cytosol. 3-oxoacyl-[acyl-carrier-protein] synthase (n-C14:1) (EC 2.3.1.41), encoded by WP_011661709.1 or WP_011664240.1 or WP_011664714.1.
- 3-oxo-cis-myristol-7-eoyl-[acyl-carrier protein] + H+ + NADPH → (R)-3-hydroxy-cis-myristol-7-eoyl-[acyl-carrier protein] + NADP+ in the cytosol. 3-oxoacyl-[acyl-carrier-protein] reductase (n-C14:1) (EC 1.1.1.100), encoded by WP_011661573.1 or WP_011661622.1 or WP_011661745.1 or WP_011662063.1 or WP_011664716.1 or WP_011665086.1.
- (R)-3-hydroxy-cis-myristol-7-eoyl-[acyl-carrier protein] → H2O + Trans-3-cis-7-myristoleoyl-[acyl-carrier protein] in the cytosol. 3-hydroxyacyl-[acyl-carrier-protein] dehydratase (n-C14:1) (EC 4.2.1.61), encoded by WP_011661710.1 or WP_011663450.1 or WP_011663979.1.
- H+ + NADH + Trans-3-cis-7-myristoleoyl-[acyl-carrier protein] → NAD+ + Cis-tetradec-7-enoyl-[acyl-carrier protein] (n-C14:1) in the cytosol. Enoyl-[acyl-carrier-protein] reductase (NADH) (n-C14:1) (EC 1.3.1.9), encoded by WP_011661708.1 or WP_011664771.1.
- H+ + NADPH + Trans-3-cis-7-myristoleoyl-[acyl-carrier protein] → NADP+ + Cis-tetradec-7-enoyl-[acyl-carrier protein] (n-C14:1) in the cytosol. Enoyl-[acyl-carrier-protein] reductase (NADPH) (n-C14:1) (EC 1.3.1.10), encoded by WP_011661708.1 or WP_011665966.1.
- H+ + NADPH + Trans-3-cis-5-dodecenoyl-[acyl-carrier protein] → Cis-dodec-5-enoyl-[acyl-carrier protein] (n-C12:1) + NADP+ in the cytosol. Enoyl-[acyl-carrier-protein] reductase (NADPH) (n-C12:1) (EC 1.3.1.10), encoded by WP_011661708.1 or WP_011665966.1.
- H+ + NADPH + Trans-Oct-2-enoyl-[acyl-carrier protein] → NADP+ + Octanoyl-ACP (n-C8:0ACP) in the cytosol. Enoyl-[acyl-carrier-protein] reductase (NADPH) (n-C8:0) (EC 2.3.1.86), encoded by WP_011661708.1 or WP_011665966.1.
- H+ + NADPH + Trans-Hex-2-enoyl-[acyl-carrier protein] → Hexanoyl-ACP (n-C6:0ACP) + NADP+ in the cytosol. Enoyl-[acyl-carrier-protein] reductase (NADPH) (n-C6:0) (EC 2.3.1.86), encoded by WP_011661708.1 or WP_011665966.1.
- But-2-enoyl-[acyl-carrier protein] + H+ + NADPH → Butyryl-ACP (n-C4:0ACP) + NADP+ in the cytosol. Enoyl-[acyl-carrier-protein] reductase (NADPH) (n-C4:0) (EC 2.3.1.86), encoded by WP_011661708.1 or WP_011665966.1.
- 2 D-Alanine + ATP ⇌ ADP + D-Alanyl-D-alanine + H+ + Phosphate in the cytosol. D-alanine-D-alanine ligase (reversible) (EC 6.3.2.4), encoded by WP_011663540.1.
- D-Alanyl-D-alanine + ATP + UDP-N-acetylmuramoyl-L-alanyl-D-gamma-glutamyl-meso-2,6-diaminopimelate → ADP + H+ + Phosphate + UDP-N-acetylmuramoyl-L-alanyl-D-glutamyl-meso-2,6-diaminopimeloyl-D-alanyl-D-alanine in the cytosol. UDP-N-acetylmuramoyl-L-alanyl-D-glutamyl-meso-2,6-diaminopimeloyl-D-alanyl-D-alanine synthetase (EC 6.3.2.10), encoded by WP_011663530.1.
- Undecaprenyl phosphate + UDP-N-acetylmuramoyl-L-alanyl-D-glutamyl-meso-2,6-diaminopimeloyl-D-alanyl-D-alanine → Undecaprenyl-diphospho-N-acetylmuramoyl-L-alanyl-D-glutamyl-meso-2,6-diaminopimeloyl-D-alanyl-D-alanine + UMP in the cytosol. Phospho-N-acetylmuramoyl-pentapeptide-transferase (meso-2,6-diaminopimelate) (EC 2.7.8.13), encoded by WP_011663531.1.
- UDP-N-acetyl-D-glucosamine + Undecaprenyl-diphospho-N-acetylmuramoyl-L-alanyl-D-glutamyl-meso-2,6-diaminopimeloyl-D-alanyl-D-alanine → H+ + Undecaprenyl-diphospho-N-acetylmuramoyl-(N-acetylglucosamine)-L-ala-D-glu-meso-2,6-diaminopimeloyl-D-ala-D-ala + UDP in the cytosol. UDP-N-acetylglucosamine-N-acetylmuramyl-(pentapeptide)pyrophosphoryl-undecaprenol N-acetylglucosamine transferase (EC 2.4.1.227), encoded by WP_011663534.1.
- Ethanolamine → Acetaldehyde + Ammonium in the cytosol. Ethanolamine ammonia-lyase (EC 4.3.1.7), encoded by WP_011663238.1 and WP_011663240.1.
- ATP [cytosol] + CoA [cytosol] + Decanoate (n-C10:0) [periplasm] + H+ [periplasm] → AMP [cytosol] + Decanoyl-CoA (n-C10:0CoA) [cytosol] + H+ [cytosol] + Diphosphate [cytosol]. Fatty-acid-CoA ligase (decanoate transport via vectoral Co-A coupling), encoded by WP_011662066.1 or WP_011663141.1 or WP_011663213.1 or WP_011663216.1 or WP_011665707.1 or WP_011665735.1 or WP_011665962.1 or WP_041800285.1.
- Decanoyl-CoA (n-C10:0CoA) + H2O → CoA + Decanoate (n-C10:0) + H+ in the cytosol. Fatty-acid-CoA thioesterase (decanoate) (EC 3.1.2.2), encoded by WP_041800218.1.
- ATP [cytosol] + CoA [cytosol] + Dodecanoate (n-C12:0) [periplasm] + H+ [periplasm] → AMP [cytosol] + Dodecanoyl-CoA (n-C12:0CoA) [cytosol] + H+ [cytosol] + Diphosphate [cytosol]. Fatty-acid-CoA ligase (dodecanoate transport via vectoral Co-A coupling), encoded by WP_011662066.1 or WP_011663141.1 or WP_011663213.1 or WP_011663216.1 or WP_011665707.1 or WP_011665735.1 or WP_011665962.1 or WP_041800285.1.
- Dodecanoyl-CoA (n-C12:0CoA) + H2O → CoA + Dodecanoate (n-C12:0) + H+ in the cytosol. Fatty-acid-CoA thioesterase (dodecanoate) (EC 3.1.2.2), encoded by WP_041800218.1.
- ATP [cytosol] + CoA [cytosol] + H+ [periplasm] + Tetradecanoate (n-C14:0) [periplasm] → AMP [cytosol] + H+ [cytosol] + Diphosphate [cytosol] + Tetradecanoyl-CoA (n-C14:0CoA) [cytosol]. Fatty-acid-CoA ligase (tetradecanoate transport via vectoral Co-A coupling), encoded by WP_011662066.1 or WP_011663141.1 or WP_011663213.1 or WP_011663216.1 or WP_011665707.1 or WP_011665735.1 or WP_011665962.1 or WP_041800285.1.
- H2O + Tetradecanoyl-CoA (n-C14:0CoA) → CoA + H+ + Tetradecanoate (n-C14:0) in the cytosol. Fatty-acid-CoA thioesterase (tetradecanoate) (EC 3.1.2.2), encoded by WP_011664585.1 or WP_041800218.1.
- ATP [cytosol] + CoA [cytosol] + H+ [periplasm] + Tetradecenoate (n-C14:1) [periplasm] → AMP [cytosol] + H+ [cytosol] + Diphosphate [cytosol] + Tetradecenoyl-CoA (n-C14:1CoA) [cytosol]. Fatty-acid-CoA ligase (tetradecenoate transport via vectoral Co-A coupling), encoded by WP_011662066.1 or WP_011663141.1 or WP_011663213.1 or WP_011665735.1 or WP_041800285.1.
- H2O + Tetradecenoyl-CoA (n-C14:1CoA) → CoA + H+ + Tetradecenoate (n-C14:1) in the cytosol. Fatty-acid-CoA thioesterase (tetradecenoate), encoded by WP_041800218.1.
- ATP [cytosol] + CoA [cytosol] + H+ [periplasm] + Hexadecanoate (n-C16:0) [periplasm] → AMP [cytosol] + H+ [cytosol] + Palmitoyl-CoA (n-C16:0CoA) [cytosol] + Diphosphate [cytosol]. Fatty-acid-CoA ligase (hexadecanoate transport via vectoral Co-A coupling), encoded by WP_011662066.1 or WP_011663141.1 or WP_011663213.1 or WP_011663216.1 or WP_011665707.1 or WP_011665735.1 or WP_011665962.1 or WP_041800285.1.
- H2O + Palmitoyl-CoA (n-C16:0CoA) → CoA + H+ + Hexadecanoate (n-C16:0) in the cytosol. Fatty-acid-CoA thioesterase (hexadecanoate) (EC 3.1.2.22), encoded by WP_011664585.1 or WP_041800218.1.
- ATP [cytosol] + CoA [cytosol] + H+ [periplasm] + Hexadecenoate (n-C16:1) [periplasm] → AMP [cytosol] + H+ [cytosol] + Hexadecenoyl-CoA (n-C16:1CoA) [cytosol] + Diphosphate [cytosol]. Fatty-acid-CoA ligase (hexadecenoate transport via vectoral Co-A coupling), encoded by WP_011662066.1 or WP_011663141.1 or WP_011663213.1 or WP_011665735.1 or WP_041800285.1.
- H2O + Hexadecenoyl-CoA (n-C16:1CoA) → CoA + H+ + Hexadecenoate (n-C16:1) in the cytosol. Fatty-acid-CoA thioesterase (hexadecenoate), encoded by WP_011664585.1 or WP_041800218.1.
- ATP [cytosol] + CoA [cytosol] + H+ [periplasm] + Octadecanoate (n-C18:0) [periplasm] → AMP [cytosol] + H+ [cytosol] + Diphosphate [cytosol] + Stearoyl-CoA (n-C18:0CoA) [cytosol]. Fatty-acid-CoA ligase (octadecanoate transport via vectoral Co-A coupling), encoded by WP_011662066.1 or WP_011663141.1 or WP_011663213.1 or WP_011665735.1 or WP_041800285.1.
- H2O + Stearoyl-CoA (n-C18:0CoA) → CoA + H+ + Octadecanoate (n-C18:0) in the cytosol. Fatty-acid-CoA thioesterase (octadecanoate) (EC 3.1.2.2), encoded by WP_041800218.1.
- ATP [cytosol] + CoA [cytosol] + H+ [periplasm] + Octadecenoate (n-C18:1) [periplasm] → AMP [cytosol] + H+ [cytosol] + Octadecenoyl-CoA (n-C18:1CoA) [cytosol] + Diphosphate [cytosol]. Fatty-acid-CoA ligase (octadecenoate transport via vectoral Co-A coupling), encoded by WP_011662066.1 or WP_011663141.1 or WP_011663213.1 or WP_011665735.1 or WP_041800285.1.
- H2O + Octadecenoyl-CoA (n-C18:1CoA) → CoA + H+ + Octadecenoate (n-C18:1) in the cytosol. Fatty-acid-CoA thioesterase (octadecenoate), encoded by WP_041800218.1.
- ATP [cytosol] + CoA [cytosol] + H+ [periplasm] + Hexanoate (n-C6:0) [periplasm] → AMP [cytosol] + H+ [cytosol] + Hexanoyl-CoA (n-C6:0CoA) [cytosol] + Diphosphate [cytosol]. Fatty-acid-CoA ligase (hexanoate transport via vectoral Co-A coupling), encoded by WP_011662066.1 or WP_011663141.1 or WP_011663213.1 or WP_011663216.1 or WP_011665707.1 or WP_011665735.1 or WP_011665962.1 or WP_041800285.1.
- H2O + Hexanoyl-CoA (n-C6:0CoA) → CoA + H+ + Hexanoate (n-C6:0) in the cytosol. Fatty-acid-CoA thioesterase (hexanoate), encoded by WP_041800218.1.
- ATP [cytosol] + CoA [cytosol] + H+ [periplasm] + Octanoate (n-C8:0) [periplasm] → AMP [cytosol] + H+ [cytosol] + Octanoyl-CoA (n-C8:0CoA) [cytosol] + Diphosphate [cytosol]. Fatty-acid-CoA ligase (octanoate transport via vectoral Co-A coupling), encoded by WP_011662066.1 or WP_011663141.1 or WP_011663213.1 or WP_011663216.1 or WP_011665707.1 or WP_011665735.1 or WP_011665962.1 or WP_041800285.1.
- H2O + Octanoyl-CoA (n-C8:0CoA) → CoA + H+ + Octanoate (n-C8:0) in the cytosol. Fatty-acid-CoA thioesterase (octanoate), encoded by WP_041800218.1.
- Acetyl-CoA + D-Glucosamine 1-phosphate → N-Acetyl-D-glucosamine 1-phosphate + CoA + H+ in the cytosol. Glucosamine-1-phosphate N-acetyltransferase (EC 2.3.1.157), encoded by WP_011664199.1.
- N-Acetyl-D-glucosamine 1-phosphate + H+ + UTP → Diphosphate + UDP-N-acetyl-D-glucosamine in the cytosol. UDP-N-acetylglucosamine diphosphorylase (EC 2.7.7.23), encoded by WP_011664199.1.
- Phosphoenolpyruvate + UDP-N-acetyl-D-glucosamine → Phosphate + UDP-N-acetyl-3-O-(1-carboxyvinyl)-D-glucosamine in the cytosol. UDP-N-acetylglucosamine 1-carboxyvinyltransferase (EC 2.5.1.7), encoded by WP_011665865.1.
- H+ + NADPH + UDP-N-acetyl-3-O-(1-carboxyvinyl)-D-glucosamine → NADP+ + UDP-N-acetylmuramate in the cytosol. UDP-N-acetylenolpyruvoylglucosamine reductase (EC 1.3.1.98), encoded by WP_041800607.1.
- L-Alanine + ATP + UDP-N-acetylmuramate → ADP + H+ + Phosphate + UDP-N-acetylmuramoyl-L-alanine in the cytosol. UDP-N-acetylmuramoyl-L-alanine synthetase (EC 6.3.2.8), encoded by WP_011663535.1.
- ATP + D-Glutamate + UDP-N-acetylmuramoyl-L-alanine → ADP + H+ + Phosphate + UDP-N-acetylmuramoyl-L-alanyl-D-glutamate in the cytosol. UDP-N-acetylmuramoyl-L-alanyl-D-glutamate synthetase (EC 6.3.2.9), encoded by WP_041799597.1.
- Meso-2,6-Diaminoheptanedioate + ATP + UDP-N-acetylmuramoyl-L-alanyl-D-glutamate → ADP + H+ + Phosphate + UDP-N-acetylmuramoyl-L-alanyl-D-gamma-glutamyl-meso-2,6-diaminopimelate in the cytosol. UDP-N-acetylmuramoyl-L-alanyl-D-glutamyl-meso-2,6-diaminopimelate synthetase (EC 6.3.2.13), encoded by WP_011663529.1.
- CTP + D-Glucose 1-phosphate + H+ ⇌ Diphosphate + CDP-glucose in the cytosol. Alpha-D-glucose cytidylyltransferase (EC 2.7.7.33), encoded by WP_011665637.1.
- CDP-glucose → H2O + CDP-4-dehydro-6-deoxy-D-glucose in the cytosol. CDP glucose 4 6 dehydratase (EC 4.2.1.45), no gene assigned.
- H+ + NADH + CDP-4-dehydro-6-deoxy-D-glucose → H2O + NAD+ + CDP-4-dehydro-3-6-dideoxy-D-glucose in the cytosol. CDP 4 dehydro 6 deoxyglucose reductase, no gene assigned.
- H+ + NADH + CDP-4-dehydro-3-6-dideoxy-D-glucose → NAD+ + CDP-abequose in the cytosol. CDP abequose synthase, no gene assigned.
- CDP-abequose + Undecaprenyl diphosphate galactose-rhamnose-mannose → CDP + H+ + Undecaprenyl diphosphate galactose-rhamnose-mannose-abequose in the cytosol. Abequosyl transferase, no gene assigned.
- Acetyl-CoA + Undecaprenyl diphosphate galactose-rhamnose-mannose-abequose → CoA + Undecaprenyl diphosphate galactose-rhamnose-mannose-abequose-acetyl in the cytosol. O-antigen Acetyl-Transferase, no gene assigned.
- DTTP + D-Glucose 1-phosphate + H+ → DTDPglucose + Diphosphate in the cytosol. Glucose-1-phosphate thymidylyltransferase (EC 2.7.7.24), encoded by WP_011665637.1 or WP_080514854.1.
- DTDPglucose → DTDP-4-dehydro-6-deoxy-D-glucose + H2O in the cytosol. DTDPglucose 4,6-dehydratase (EC 4.2.1.46), encoded by WP_011662945.1 or WP_011662952.1 or WP_011665632.1 or WP_011665638.1.
- DTDP-4-dehydro-6-deoxy-D-glucose → DTDP-4-dehydro-6-deoxy-L-mannose in the cytosol. DTDP-4-dehydrorhamnose 3,5-epimerase (EC 5.1.3.13), encoded by WP_011665640.1.
- D-Glucose 1-phosphate + H+ + UTP → Diphosphate + UDPglucose in the cytosol. UTP-glucose-1-phosphate uridylyltransferase (irreversible) (EC 2.7.7.9), encoded by WP_011662137.1.
- H2O + 2 NAD+ + UDPglucose → 3 H+ + 2 NADH + UDP-D-glucuronate in the cytosol. UDPglucose 6-dehydrogenase (EC 1.1.1.22), encoded by WP_011662563.1 or WP_011665591.1.
- D-Fructose 6-phosphate + L-Glutamine → D-Glucosamine 6-phosphate + L-Glutamate in the cytosol. Glutamine-fructose-6-phosphate transaminase (EC 2.6.1.16), encoded by WP_011664200.1.
- D-Glucosamine 1-phosphate ⇌ D-Glucosamine 6-phosphate in the cytosol. Phosphoglucosamine mutase (EC 5.4.2.10), encoded by WP_011662719.1 or WP_011664898.1 or WP_011665553.1.
- D-Glutamate ⇌ L-Glutamate in the cytosol. Glutamate racemase (EC 5.1.1.3), encoded by WP_011663070.1.
- GDP + H+ + D-Mannose 1-phosphate → GDP-D-mannose + Phosphate in the cytosol. Mannose-1-phosphate guanylyltransferase (GDP) (EC 2.7.7.22), encoded by WP_011665656.1.
- GDP-D-mannose + H2O → GDP + H+ + D-Mannose in the cytosol. GDP-mannose mannosyl hydrolase, encoded by WP_011665768.1.
- GDP-D-mannose + Undecaprenyl diphosphate galactose-rhamnose → GDP + H+ + Undecaprenyl diphosphate galactose-rhamnose-mannose in the cytosol. Mannosyl transferase, no gene assigned.
- H2O + Two disacharide linked murein units, pentapeptide crosslinked tetrapeptide (A2pm->D-ala) (middle of chain) → D-Alanine + Two disacharide linked murein units, tetrapeptide corsslinked tetrapeptide (A2pm->D-ala) (middle of chain) in the extracellular space. Murein D,D-carboxypeptidase (murein5px4p) (periplasm) (EC 3.4.16.4), encoded by WP_041800511.1.
- H2O + Three disacharide linked murein units (pentapeptide crosslinked tetrapeptide (A2pm->D-ala) tetrapeptide corsslinked tetrapeptide (A2pm->D-ala)) (middle of chain) → D-Alanine + Three disacharide linked murein units (tetrapeptide crosslinked tetrapeptide (A2pm->D-ala) & tetrapeptide corsslinked tetrapeptide (A2pm->D-ala)) (middle of chain) in the extracellular space. Murein D,D-carboxypeptidase (murein5px4px4p) (periplasm) (EC 3.4.16.4), encoded by WP_041800511.1.
- H2O + Two linked disacharide pentapeptide murein units (uncrosslinked, middle of chain) → D-Alanine + Two linked disacharide pentapeptide and tetrapeptide murein units (uncrosslinked, middle of chain) in the extracellular space. Murein D,D-carboxypeptidase (murein5p5p) (periplasm) (EC 3.4.16.4), encoded by WP_041800511.1.
- H2O + Two linked disacharide pentapeptide and tetrapeptide murein units (uncrosslinked, middle of chain) → D-Alanine + Two linked disacharide tetrapeptide murein units (uncrosslinked, middle of chain) in the extracellular space. Murein D,D-carboxypeptidase (murein5p4p) (periplasm) (EC 3.4.16.4), encoded by WP_041800511.1.
- H2O + Two linked disacharide pentapeptide and tripeptide murein units (uncrosslinked, middle of chain) → D-Alanine + Two linked disacharide tetrapeptide and tripeptide murein units (uncrosslinked, middle of chain) in the extracellular space. Murein D,D-carboxypeptidase (murein5p3p) (periplasm) (EC 3.4.16.4), encoded by WP_041800511.1.
- H2O + 1D-myo-Inositol 1-phosphate → Myo-Inositol + Phosphate in the cytosol. Myo-inositol 1-phosphatase (EC 3.1.3.25), encoded by WP_011662155.1 or WP_011666093.1.
- H2O + Undecaprenyl diphosphate → H+ + Phosphate + Undecaprenyl phosphate in the cytosol. Undecaprenyl-diphosphatase, encoded by WP_011661957.1 or WP_011664140.1.
- 2 H+ + Undecaprenyl phosphate + UDPgalactose → UMP + Undecaprenyl diphosphate galactose in the cytosol. Undecaprenol-phosphate galactosephosphotransferase, no gene assigned.
- DTDP-L-rhamnose + Undecaprenyl diphosphate galactose → DTDP + H+ + Undecaprenyl diphosphate galactose-rhamnose in the cytosol. Rhamnosyl transferase, no gene assigned.
- Undecaprenyl phosphate + Uridine 5''-diphospho-{beta}-4-deoxy-4-amino-L-arabinose → Undecaprenyl phosphate-4-amino-4-deoxy-L-arabinose + UDP in the cytosol. Undecaprenyl phosphate 4-amino-4-deoxy L-arabinose synthase, encoded by WP_011662317.1 or WP_011664141.1.

Genes: WP_011661710.1, WP_011663450.1, WP_011663979.1, WP_011661573.1, WP_011661622.1, WP_011661745.1, WP_011662063.1, WP_011664716.1, WP_011665086.1, WP_011661709.1, WP_011664240.1, WP_011664714.1, WP_011663540.1, WP_011661708.1, WP_011664771.1, WP_011665966.1, WP_011663238.1, WP_011663240.1, WP_041800218.1, WP_011664585.1, WP_011662066.1, WP_011663141.1, WP_011663213.1, WP_011663216.1, WP_011665707.1, WP_011665735.1, WP_011665962.1, WP_041800285.1, WP_011664199.1, WP_011665637.1, WP_080514854.1, WP_011662137.1, WP_011665768.1, WP_011664200.1, WP_011663070.1, WP_011665656.1, WP_041800511.1, WP_011662155.1, WP_011666093.1, WP_011663531.1, WP_011662719.1, WP_011664898.1, WP_011665553.1, WP_011665640.1, WP_011662945.1, WP_011662952.1, WP_011665632.1, WP_011665638.1, WP_011663529.1, WP_011665865.1, WP_011663534.1, WP_041799597.1, WP_011663535.1, WP_041800607.1, WP_011661957.1, WP_011664140.1, WP_011662563.1, WP_011665591.1, WP_011663530.1, WP_011662317.1, WP_011664141.1

Subsystem: Cell Envelope Biosynthesis